One subsystem of YL2 (AGStecher/OMM12-Resource), a genome-scale metabolic model of Bifidobacterium animalis: 25 reactions and 5 genes.

- H2O + Acetyl-CoA + Oxaloacetate => H+ + CoA + Citrate in the cytosol. acetyl-CoA:oxaloacetate C-acetyltransferase (thioester-hydrolysing) (EC 2.3.3.3, 2.3.3.16, 2.3.3.1, 4.1.3.7), encoded by QQQ90412_1.
- Citrate <=> Isocitrate in the cytosol. citrate hydroxymutase (EC 4.2.1.3, 4.2.1.4), no gene assigned.
- NADP + Isocitrate => CO2 + 2-Oxoglutarate + NADPH in the cytosol. Isocitrate:NADP+ oxidoreductase (decarboxylating) (EC 1.1.1.42), encoded by QQQ90221_1.
- H+ + 2-Oxoglutarate => CO2 + 4-Oxobutanoate in the cytosol. 2-Oxoglutarate carboxy-lyase (EC 4.1.1.71), encoded by QQQ89793_1.
- H+ + 2-Oxoglutarate + Isochorismate => CO2 + Pyruvate + SHCHC in the cytosol. menaquinone biosynthesis protein-related (EC 4.1.1.71), encoded by QQQ89793_1.
- NADP + Isocitrate <=> H+ + NADPH + Oxalosuccinate in the cytosol. Isocitrate:NADP+ oxidoreductase (decarboxylating) (EC 1.1.1.42), encoded by QQQ90221_1.
- H+ + Oxalosuccinate => CO2 + 2-Oxoglutarate in the cytosol. oxalosuccinate carboxy-lyase (2-oxoglutarate-forming) (EC 1.1.1.42), encoded by QQQ90221_1.
- NADP + D-threo-Isocitric acid <=> H+ + NADPH + Oxalosuccinate in the cytosol. Isocitrate:NADP+ oxidoreductase (EC 1.1.1.42), encoded by QQQ90221_1.
- NADP + D-erythro-Isocitric acid <=> H+ + NADPH + Oxalosuccinate in the cytosol. Isocitrate:NADP+ oxidoreductase (EC 1.1.1.42), encoded by QQQ90221_1.
- Isocitrate <=> H2O + cis-Aconitate in the cytosol. isocitrate hydro-lyase (cis-aconitate-forming) (EC 4.2.1.3, 4.2.1.4), no gene assigned.
- Citrate <=> H2O + cis-Aconitate in the cytosol. citrate hydro-lyase (cis-aconitate-forming) (EC 4.2.1.3, 4.2.1.4), no gene assigned.
- D-threo-Isocitric acid <=> H2O + cis-Aconitate in the cytosol. isocitrate hydro-lyase (cis-aconitate-forming) (EC 4.2.1.3, 4.2.1.4), no gene assigned.
- D-erythro-Isocitric acid <=> H2O + cis-Aconitate in the cytosol. isocitrate hydro-lyase (cis-aconitate-forming) (EC 4.2.1.3, 4.2.1.4), no gene assigned.
- Citrate <=> D-threo-Isocitric acid in the cytosol. citrate hydroxymutase (EC 4.2.1.3, 4.2.1.4), no gene assigned.
- NADP + D-threo-Isocitric acid => CO2 + 2-Oxoglutarate + NADPH in the cytosol. Isocitrate:NADP+ oxidoreductase (decarboxylating) (EC 1.1.1.42), encoded by QQQ90221_1.
- Citrate <=> D-erythro-Isocitric acid in the cytosol. citrate hydroxymutase (EC 4.2.1.3, 4.2.1.4), no gene assigned.
- NADP + D-erythro-Isocitric acid => CO2 + 2-Oxoglutarate + NADPH in the cytosol. Isocitrate:NADP+ oxidoreductase (decarboxylating) (EC 1.1.1.42), encoded by QQQ90221_1.
- CO2 + Succinatesemialdehyde-thiamindiphosphateanion => H+ + TPP + 2-Oxoglutarate in the cytosol. alpha-ketoglutarate decarboxylase (EC 4.1.1.71), encoded by QQQ89793_1.
- L-Malate <=> H2O + Fumarate in the cytosol. (S)-malate hydro-lyase (fumarate-forming) (EC 4.2.1.2), encoded by QQQ90012_1.
- Fumarate + Menaquinol 8 => Succinate + Menaquinone 8 in the cytosol. fumarate reductase (EC 1.3.5.1), encoded by QQQ89984_1.
- Succinate + Ubiquinone-8 => Fumarate + Ubiquinol-8 in the cytosol. fumarate reductase complex (i.e. FRD, involved in anaerobic respiration, repressed in aerobic respiration) (EC 1.3.5.1), encoded by QQQ89984_1.
- Fumarate + 2-Demethylmenaquinol 8 => Succinate + 2-Demethylmenaquinone 8 in the cytosol. fumarate reductase (EC 1.3.5.1), encoded by QQQ89984_1.
- Succinate + Ubiquinone-6 => Fumarate + Ubiquinol-6 in the cytosol. Succinic dehydrogenase (EC 1.3.5.1), encoded by QQQ89984_1.
- Fumarate [cytosol] + mql7 [extracellular space] <=> Succinate [cytosol] + Menaquinone 7 [extracellular space]. succinate dehydrogenase (menaquinol 7:0 proton) (EC 1.3.5.1), encoded by QQQ89984_1.
- Fumarate [cytosol] + methymenaquinol 7 [extracellular space] => Succinate [cytosol] + methylmenaquinone 7 [extracellular space]. succinate dehydrogenase (methylmenaquinol 7: 0proton) (EC 1.3.5.1), encoded by QQQ89984_1.

Genes: QQQ90221_1, QQQ89793_1, QQQ90412_1, QQQ90012_1, QQQ89984_1

Subsystem: TCA cycle IV (2-oxoglutarate decarboxylase)